Automatically generated model for Zebrafish-Muscle-wt - Zebrafish-Muscle-wt (SimonLammmm/ad-pd-retinoid): Starch and sucrose metabolism
Organism: an organism or community that the file does not name
14 reactions.
The model file names no subsystems; reactions are grouped by the subsystem or pathway that their identifiers have in BiGG, VMH, KEGG or MetaCyc, so a group may be only a fragment of its pathway.

1. UDP-glucose glucophosphohydrolase [cytosol] (UDPGP), EC 3.6.1.45
   H2O + UDPglucose → D-Glucose 1-phosphate + UMP  (cytoplasm)

2. sucrose alpha-glucohydrolase [plasma membrane] (SAGHe), EC 3.2.1.20
   H2O + Sucrose → D-glucose + Beta-D-fructose  (extracellular space)

3. ATP:D-fructose 6-phosphotransferase [mitochondrial outer membrane] (ABFPT), EC 2.7.1.1
   ATP + Beta-D-fructose → ADP + Beta-D-Fructose 6-phosphate  (cytoplasm)

4. alpha-amylase, extracellular (glygn2 -> glygn4) (AMY2e)
   8 H2O + glycogen, structure 2 (glycogenin-1,6-{7[1,4-Glc], 4[1,4-Glc]}) → 8 D-glucose + glycogen, structure 4 (glycogenin-1,6-{2[1,4-Glc], [1,4-Glc]})  (extracellular space)

5. oligo-1,6-glucosidase (glygn4 -> glygn5) [extracellular] (O16G1e), EC 3.2.1.10
   H2O + glycogen, structure 4 (glycogenin-1,6-{2[1,4-Glc], [1,4-Glc]}) → D-glucose + glycogen, structure 5 (glycogenin-2[1,4-Glc])  (extracellular space)

6. glucoamylase, extracellular (glygn5 -> malt) (GAMYe)
   H2O + glycogen, structure 5 (glycogenin-2[1,4-Glc]) → Maltose + Tyr-194 of apo-glycogenin protein (primer for glycogen synthesis)  (extracellular space)

7. maltose glucohydrolase [plasma membrane] (MALTe), EC 3.2.1.20
   H2O + Maltose → 2 D-glucose  (extracellular space)

8. maltose glucohydrolase [cytosol] (MALT), EC 3.2.1.20
   H2O + Maltose → 2 D-glucose  (cytoplasm)

9. glycogen debranching enzyme (GLDBRAN)
   H2O + phosphorylase-limit dextrin (glycogenin-1,6{4[1,4-Glc], 4[1,4-Glc]}) → D-glucose + glycogen, structure 3 (glycogenin-7[1,4-Glc])  (cytoplasm)

10. glycogen phosphorylase (amyls -> glc-D) (GLPASE2)
   7 H2O + glycogen, structure 3 (glycogenin-7[1,4-Glc]) → 7 D-glucose + Tyr-194 of apo-glycogenin protein (primer for glycogen synthesis)  (cytoplasm)

11. glycogenin self-glucosylation (GGNG)
   8 UDPglucose + Tyr-194 of apo-glycogenin protein (primer for glycogen synthesis) → 8 UDP + 8 H+ + primed glycogenin (glycogenin-8[1,4-Glc])  (cytoplasm)

12. glycogen synthase (ggn -> glygn1) (GLGNS1)
   3 UDPglucose + primed glycogenin (glycogenin-8[1,4-Glc]) → 3 UDP + 3 H+ + glycogen, structure 1 (glycogenin-11[1,4-Glc])  (cytoplasm)

13. 1,4-alpha-glucan branching enzyme (glygn1 -> glygn2) (GLBRAN)
   glycogen, structure 1 (glycogenin-11[1,4-Glc]) → glycogen, structure 2 (glycogenin-1,6-{7[1,4-Glc], 4[1,4-Glc]})  (cytoplasm)

14. glycogen phosphorylase (glygn2 -> dxtrn) (GLPASE1)
   3 Phosphate + glycogen, structure 2 (glycogenin-1,6-{7[1,4-Glc], 4[1,4-Glc]}) → 3 D-Glucose 1-phosphate + phosphorylase-limit dextrin (glycogenin-1,6{4[1,4-Glc], 4[1,4-Glc]})  (cytoplasm)